One subsystem of reduced_model_S15 (LewisLabUCSD/iCHO3K), a genome-scale metabolic model of an organism or community that the file does not name: 9 reactions and 20 genes.

1. 1-acylglycerol-3-phosphate O-acyltransferase 1
   rtotal2coa c + lysophosphatidic acid → CoA + phosphatidate(2-)  (cytosol)
   Genes: Agpat1 or Agpat2 or Agpat3 or Agpat4 or Agpat5 or Gpat4

2. phosphatidic acid phosphatase
   h2o + phosphatidate(2-) → phosphate + Diacylglycerol  (cytosol)
   Genes: Plpp3 or Plpp1 or Plpp2 or Plpp5

3. diacylglycerol acyltransferase
   Diacylglycerol + rtotal3coa c → CoA + triglyceride  (cytosol)
   Genes: Dgat2 or Dgat1

4. Triacylglycerol Lipase
   h2o + triglyceride → H+ + Diacylglycerol + r total 3 position  (cytosol)
   Genes: Lpl or Pnpla3 or Pnpla2

5. lipase
   h2o + Diacylglycerol → H+ + monoacylglycerol 2 + rtotal c  (cytosol)
   Genes: Lipe

6. Acylglycerol Lipase
   h2o + monoacylglycerol 2 → H+ + glycerol + r total 2 position  (cytosol)
   Genes: Lipe

7. Glyceraldehyde oxidoreductase (NADP)
   NADP+ + glycerol ⇌ H+ + NADPH + d-glyceraldehyde  (cytosol)
   Genes: Akr1a1 or Akr1b1 or Akr1b8

8. dihydroxyacetone phosphate acyltransferase
   dihydroxyacetone phosphate + rtotalcoa c → CoA + Dihydroxyacetone phosphate acyl ester  (cytosol)
   Genes: Gnpat

9. Triacylglycerol Lipase, extracellular
   h2o + triglyceride → H+ + Diacylglycerol + r total 3 position  (extracellular space)
   Genes: Lpl or Lipe

Subsystem: GLYCEROLIPID METABOLISM